One subsystem of m9-EX_glc_e:7.44Context_Model (extrevaro/e-merlin), a genome-scale metabolic model of Pseudomonas putida KT2440: 18 reactions and 66 genes.
The model file names no subsystems; reactions are grouped by the subsystem or pathway that their identifiers have in BiGG, VMH, KEGG or MetaCyc, so a group may be only a fragment of its pathway.

- 4 H+ [cytosol] + 0.5 O2 [cytosol] + Ubiquinol-8 [cytosol] → H2O [cytosol] + 4 H+ [periplasm] + Ubiquinone-8 [cytosol]. Cytochrome oxidase bo3 (ubiquinol-8: 4 protons) (periplasm), encoded by PP_0812 and PP_0813 and PP_0814 and PP_0815.
- D-Glucose [periplasm] + H2O [periplasm] + Ubiquinone-8 [cytosol] → D-Gluconate [periplasm] + H+ [periplasm] + Ubiquinol-8 [cytosol]. Glucose dehydrogenase (ubiquinone-8 as acceptor) (periplasm), encoded by PP_1444.
- D-Lactate + Ubiquinone-8 → Pyruvate + Ubiquinol-8 in the cytosol. D-lactate dehydrogenase, encoded by PP_4737 or (PP_3745 and PP_3746 and PP_3747).
- L-Lactate + Ubiquinone-8 → Pyruvate + Ubiquinol-8 in the cytosol. L-Lactate dehydrogenase (ubiquinone) (EC 1.1.2.3), encoded by PP_4736.
- 4 H+ [cytosol] + NADH [cytosol] + Ubiquinone-8 [cytosol] → 3 H+ [periplasm] + NAD+ [cytosol] + Ubiquinol-8 [cytosol]. NADH dehydrogenase (ubiquinone-8 & 3 protons) (periplasm) (EC 1.6.5.3), encoded by PP_4119 and PP_4120 and PP_4121 and PP_4122 and PP_4123 and PP_4124 and PP_4125 and PP_4126 and PP_4127 and PP_4128 and PP_4129 and PP_4130 and PP_4131.
- H+ + NADH + Ubiquinone-8 → NAD+ + Ubiquinol-8 in the cytosol. NADH dehydrogenase (ubiquinone-8 ), encoded by PP_0626 or PP_3720.
- H+ + NADPH + Ubiquinone-8 → NADP+ + Ubiquinol-8 in the cytosol. NADPH Quinone Reductase (Ubiquinone-8), encoded by PP_0072 or PP_3606 or PP_3720.
- NAD+ + NADPH → NADH + NADP+ in the cytosol. NAD transhydrogenase (EC 1.6.1.1, 1.6.1.2, 1.6.1.3), encoded by PP_2151 or (PP_0155 and PP_0156).
- ATP C10H12N5O13P3 + Diphosphate ⇌ ADP C10H12N5O10P2 + Inorganic triphosphate in the cytosol. Polyphosphate kinase, encoded by PP_5217.
- ATP C10H12N5O13P3 + Phosphate ⇌ ADP C10H12N5O10P2 + Diphosphate in the cytosol. Polyphosphate kinase, encoded by PP_5217.
- FADH2 + Ubiquinone-8 ⇌ FAD + Ubiquinol-8 in the cytosol. Succinate dehyrdogenase, encoded by PP_4201 and PP_4202 and PP_4203.
- Ubiquinone-8 + Succinate → Fumarate + Ubiquinol-8 in the cytosol. Succinate dehydrogenase (irreversible), encoded by PP_4190 and PP_4191 and PP_4192 and PP_4193.
- 2 H+ [periplasm] + NADH [cytosol] + NADP+ [cytosol] → 2 H+ [cytosol] + NAD+ [cytosol] + NADPH [cytosol]. NAD(P) transhydrogenase (periplasm) (EC 1.6.1.1), encoded by PP_2151 or (PP_0155 and PP_0156).
- H+ + NADPH + Oxidized thioredoxin → NADP+ + Reduced thioredoxin in the cytosol. Thioredoxin reductase (NADPH) (EC 1.6.4.5, 1.8.1.9), encoded by PP_0510 or (PP_0786 and PP_5069) or (PP_0786 and PP_5215).
- ADP C10H12N5O10P2 [cytosol] + 4 H+ [periplasm] + Phosphate [cytosol] ⇌ ATP C10H12N5O13P3 [cytosol] + H2O [cytosol] + 3 H+ [cytosol]. ATP synthase (four protons for one ATP) (periplasm) (EC 3.6.3.14), encoded by PP_5412 and PP_5413 and PP_5414 and PP_5415 and PP_5416 and PP_5417 and PP_5418 and PP_5419 and PP_5420.
- 2 Ferricytochrome c C42H52FeN8O6S2 [cytosol] + 2 H+ [cytosol] + Ubiquinol-8 [cytosol] → 2 Ferrocytochrome c C42H53FeN8O6S2 [cytosol] + 2 H+ [periplasm] + Ubiquinone-8 [cytosol]. Ubiquinol   cytochrome c reductase, encoded by PP_1317 and PP_1318 and PP_1319.
- 2 Ferrocytochrome c C42H53FeN8O6S2 [cytosol] + 2 H+ [cytosol] + 0.5 O2 [cytosol] → 2 Ferricytochrome c C42H52FeN8O6S2 [cytosol] + H2O [cytosol] + 2 H+ [periplasm]. Cytochrome c oxidase aa3  2 protons1 electron    periplasm, encoded by PP_0103 and PP_0104 and PP_0105 and PP_0106.
- 2 Ferrocytochrome c C42H53FeN8O6S2 [cytosol] + H+ [cytosol] + 0.5 O2 [cytosol] → 2 Ferricytochrome c C42H52FeN8O6S2 [cytosol] + H2O [cytosol] + H+ [periplasm]. Cytochrome c oxidase bb3  05 protons1 electron    periplasm, encoded by (PP_4250 and PP_4251 and PP_4252 and PP_4253) or (PP_4255 and PP_4256 and PP_4257 and PP_4258).

Subsystem: Oxidative Phosphorylation